One subsystem of Path2Models BMID000000140600, a genome-scale metabolic model of Hydrogenobaculum sp. (strain Y04AAS1): 6 reactions and 5 genes.
The model assigns no subsystems; reactions are grouped by the KEGG pathway of their KEGG reaction, so a group may be only a fragment of its pathway. Arrows are two-way because the pipeline did not curate directions.

1. R07765, EC 1.3.1.93
   H(+) + NADH(2-) + (2E)-Octadecenoyl-[acp] <-> Octadecanoyl-[acyl-carrier protein] + NAD(+)  (intracellular)
   Genes: HY04AAS1_1585

2. R07764, EC 4.2.1.134
   H2O + (2E)-Octadecenoyl-[acp] <-> 3-Hydroxyoctadecanoyl-[acp]  (intracellular)
   Genes: HY04AAS1_0932

3. R07763, EC 1.1.1.100
   H(+) + 3-Oxostearoyl-[acp] + NADPH <-> 3-Hydroxyoctadecanoyl-[acp] + NADP(+)  (intracellular)
   Genes: HY04AAS1_0509

4. R07759, EC 1.1.1.-, 1.1.1.211, 1.1.1.330
   H(+) + 3-oxooctadecanoyl-CoA(4-) + NADPH <-> 3-hydroxyoctadecanoyl-CoA(4-) + NADP(+)  (intracellular)
   Genes: HY04AAS1_0509

5. R07762, EC 2.3.1.179, 2.3.1.199, 2.3.1.41
   CO(2) + 3-Oxostearoyl-[acp] + holo-[acyl-carrier protein] <-> carboxyacetyl-[acyl-carrier protein] + palmitoyl-[acyl-carrier protein]  (intracellular)
   Genes: HY04AAS1_0511

6. Palmitoyl-CoA hydrolase, EC 3.1.2.2, 3.1.2.22
   H2O + palmitoyl-CoA <-> H(+) + palmitate + CoA  (intracellular)
   Genes: HY04AAS1_0785

Subsystem: Biosynthesis of unsaturated fatty acids